A KEGG organism pathway
Organism: Haemophilus influenzae R2846 (nontypeable) (Prokaryotes > Bacteria > other Gammaproteobacteria > Haemophilus)
The steps and any description are KEGG's general ones. This genome's genes are matched to them by orthology.

Reaction sequence 1
Step 1: Phosphatidate => CDP-diacylglycerol. CTP + Phosphatidate <=> Diphosphate + CDP-diacylglycerol (R01799, EC 2.7.7.41). Catalysed by phosphatidate cytidylyltransferase: cdsA (R2846_1398).
Step 2: CDP-diacylglycerol => Phosphatidylserine. CDP-diacylglycerol + L-Serine <=> CMP + Phosphatidylserine (R01800, EC 2.7.8.8). Catalysed by CDP-diacylglycerol---serine O-phosphatidyltransferase: pssA (R2846_0155).
Step 3: Phosphatidylserine => Phosphatidylethanolamine. Phosphatidylserine <=> Phosphatidylethanolamine + CO2 (R02055, EC 4.1.1.65). Catalysed by phosphatidylserine decarboxylase: psd (R2846_0477).

Further reactions
* 1,2-Diacyl-sn-glycerol => Phosphatidate. ATP + 1,2-Diacyl-sn-glycerol <=> ADP + Phosphatidate (R02240, EC 2.7.1.107). Catalysed by diacylglycerol kinase (ATP): dgkA (R2846_0242).
* sn-Glycero-3-phosphocholine => sn-Glycerol 3-phosphate + Choline. sn-Glycero-3-phosphocholine + H2O <=> Choline + sn-Glycerol 3-phosphate (R01030, EC 3.1.4.46). Catalysed by glycerophosphoryl diester phosphodiesterase: glpQ (R2846_1648).
* sn-Glycerol 3-phosphate <=> Glycerone phosphate. sn-Glycerol 3-phosphate + NAD+ <=> Glycerone phosphate + NADH + H+ (R00842, EC 1.1.1.94). Catalysed by glycerol-3-phosphate dehydrogenase (NAD(P)+): gpsA (R2846_0391).
* 1-Acyl-sn-glycerol 3-phosphate => Phosphatidate. Phosphatidate + CoA <=> 1-Acyl-sn-glycerol 3-phosphate + Acyl-CoA (R02241, EC 2.3.1.51). Catalysed by 1-acyl-sn-glycerol-3-phosphate acyltransferase: plsC (R2846_1592).
* sn-Glycerol 3-phosphate <=> Glycerone phosphate. sn-Glycerol 3-phosphate + NADP+ <=> Glycerone phosphate + NADPH + H+ (R00844, EC 1.1.1.94). Catalysed by glycerol-3-phosphate dehydrogenase (NAD(P)+): gpsA.
* sn-Glycerol 3-phosphate <=> Glycerone phosphate. sn-Glycerol 3-phosphate + FAD <=> Glycerone phosphate + FADH2 (R00848, EC 1.1.5.3). Catalysed by glycerol-3-phosphate dehydrogenase: glpA (R2846_1652); glycerol-3-phosphate dehydrogenase subunit B: glpB (R2846_1653); glycerol-3-phosphate dehydrogenase subunit C: glpC (R2846_1654).
* sn-Glycerol 3-phosphate => 1-Acyl-sn-glycerol 3-phosphate. sn-Glycerol 3-phosphate + Acyl-CoA <=> 1-Acyl-sn-glycerol 3-phosphate + CoA (R00851, EC 2.3.1.15). Catalysed by glycerol-3-phosphate O-acyltransferase: plsB (R2846_1578).
* sn-Glycerol 3-phosphate => 1-Acyl-sn-glycerol 3-phosphate. Acyl phosphate + sn-Glycerol 3-phosphate <=> 1-Acyl-sn-glycerol 3-phosphate + Orthophosphate (R12241, EC 2.3.1.275). Catalysed by acyl phosphate:glycerol-3-phosphate acyltransferase: plsY (R2846_0319).
* sn-Glycero-3-phosphoethanolamine => Ethanolamine + sn-Glycerol 3-phosphate. sn-Glycero-3-phosphoethanolamine + H2O <=> Ethanolamine + sn-Glycerol 3-phosphate (R01470, EC 3.1.4.46). Catalysed by glycerophosphoryl diester phosphodiesterase: glpQ.
* CDP-diacylglycerol => Phosphatidylglycerophosphate. CDP-diacylglycerol + sn-Glycerol 3-phosphate <=> CMP + Phosphatidylglycerophosphate (R01801, EC 2.7.8.5). Catalysed by CDP-diacylglycerol---glycerol-3-phosphate 3-phosphatidyltransferase: pgsA (R2846_0513).
* Phosphatidylglycerophosphate => Phosphatidylglycerol. Phosphatidylglycerophosphate + H2O <=> Phosphatidylglycerol + Orthophosphate (R02029, EC 3.1.3.27). Catalysed by phosphatidylglycerophosphatase A: pgpA (R2846_0979); phosphatidylglycerophosphatase B: pgpB (R2846_0428).

Other genes on the map
* pldB (R2846_1691): Putative lysophospholipase L2 [K01048; EC 3.1.1.5]

Compounds on the reference map, across all species
Acyl-CoA; L-Serine; Acetaldehyde; sn-Glycerol 3-phosphate; Glycerone phosphate; Choline; Phosphatidylcholine; Ethanolamine; CDP-diacylglycerol; CDP-choline; Phosphatidylglycerol; Ethanolamine phosphate; Phosphatidylethanolamine; Phosphatidate; CDP-glycerol; CDP-ethanolamine; Choline phosphate; sn-Glycerol 1-phosphate; 1,2-Diacyl-sn-glycerol; sn-Glycero-3-phosphocholine; 1-Acyl-sn-glycerol 3-phosphate; 1-Phosphatidyl-D-myo-inositol; N-Methylethanolamine phosphate; sn-Glycero-3-phosphoethanolamine; Phosphatidyl-N-methylethanolamine; Acetylcholine; Phosphatidylserine; Acylglycerone phosphate; 1-Acylglycerophosphoinositol; L-Serine-phosphoethanolamine; Phosphatidylglycerophosphate; 2-Acyl-sn-glycerol 3-phosphate; 1-Acyl-sn-glycero-3-phosphocholine; 2-Acyl-sn-glycero-3-phosphocholine; Phosphatidyl-N-dimethylethanolamine; 1-Acyl-sn-glycero-3-phosphoethanolamine; 3-(O-Geranylgeranyl)-sn-glycerol 1-phosphate; 2,3-Bis-(O-geranylgeranyl)-sn-glycerol 1-phosphate; 2-Acyl-sn-glycero-3-phosphoethanolamine; 2-Acyl-sn-glycero-3-phosphoserine; Aminoacyl-phosphatidylglycerol; Cardiolipin; Triethanolamine; Diethanolamine; Phosphodimethylethanolamine; CDP-2,3-bis-(O-geranylgeranyl)-sn-glycerol; 1-Acyl-sn-glycero-3-phosphoserine; 1-Acyl-sn-glycero-3-phosphoglycerol; Monolysocardiolipin; Diacylglycerylhomoserine; Diacylglyceryl-N,N,N-trimethylhomoserine; 2,3-Bis-(O-geranylgeranyl)-sn-glycero-1-phospho-L-serine; 2,3-Bis-(O-phytanyl)-sn-glycerol 1-phosphate; Heptaprenylglyceryl phosphate; Heptaprenylglycerol; Diacetylheptaprenylglycerol

Name of this pathway: Glycerophospholipid metabolism - Haemophilus influenzae R2846 (nontypeable)
KEGG pathway hie00564
Class: Metabolism > Lipid metabolism

Modules complete in this genome
* Phosphatidylethanolamine (PE) biosynthesis, PA => PS => PE (M00093)

Related pathways
* Glycolysis / Gluconeogenesis; Glycine, serine and threonine metabolism; Glycerolipid metabolism; Inositol phosphate metabolism; Pyruvate metabolism
